gapfilled_cpd10515_c0 (C-CoMP-STC/GEM-mit1002): Naphthalene degradation
Organism: an organism or community that the file does not name
3 reactions.
The model file names no subsystems; reactions are grouped by the subsystem or pathway that their identifiers have in BiGG, VMH, KEGG or MetaCyc, so a group may be only a fragment of its pathway.

1. salicylaldehyde:NAD+ oxidoreductase, EC 1.2.1.-, 1.2.1.65
   H2O + NAD + Salicylaldehyde <=> NADH + 2 H+ + SALC  (cytosol)

2. naphthalene,NADH:oxygen oxidoreductase (1,2-hydroxylating), EC 1.14.12.12
   NADH + O2 + H+ + Naphthalene => NAD + cis-1,2-Dihydronaphthalene-1,2-diol  (cytosol)

3. cis-1,2-dihydronaphthalene-1,2-diol:NAD+ 1,2-oxidoreductase, EC 1.3.1.29
   NAD + cis-1,2-Dihydronaphthalene-1,2-diol => NADH + H+ + 1,2-Naphthalenediol  (cytosol)